iCY1106 (Fxe/biomodels): Carbohydrate Metabolism:Fructose and mannose metabolism
Organism: an organism or community that the file does not name
20 reactions and 23 genes.

1. fucose-1-phosphate guanylyltransferase, EC 2.7.7.30
   H+ + GTP C10H12N5O14P3 + L-Fucose 1-phosphate ⇌ diphosphate + GDP-L-fucose  (mitochondrion)
   Genes: MA-297-324

2. fucokinase, EC 2.7.1.52
   adenosine 5'-triphosphate + L-Fucose → H+ + adenosine 5'-diphosphate + L-Fucose 1-phosphate  (cytoplasm)
   Genes: MA-173-182

3. hexokinase, EC 2.7.1.1
   adenosine 5'-triphosphate + d-fructose ⇌ H+ + adenosine 5'-diphosphate + beta-d-fructose 6-phosphate  (cytoplasm)
   Genes: (MA-101-420) or (MA-101-444) or (MA-101-592) or (MA-206-33) or (MA-270-202)

4. hexokinase, EC 2.7.1.1
   adenosine 5'-triphosphate + d-mannose ⇌ H+ + adenosine 5'-diphosphate + d-mannose 6-phosphate  (cytoplasm)
   Genes: (MA-101-420) or (MA-101-444) or (MA-101-592) or (MA-206-33) or (MA-270-202)

5. ketohexokinase, EC 2.7.1.3
   adenosine 5'-triphosphate + d-fructose ⇌ H+ + adenosine 5'-diphosphate + D-Fructose 1-phosphate  (cytoplasm)
   Genes: MA-101-218

6. fucose-1-phosphate guanylyltransferase, EC 2.7.7.30
   D-Fructose 1-phosphate ⇌ glycerone phosphate + d-glyceraldehyde  (cytoplasm)
   Genes: MA-297-324

7. L-Rhamnulose-1-phosphate lactaldehyde-lyase, EC 4.1.2.19
   L-Rhamnulose 1-phosphate ⇌ glycerone phosphate + (S)-Lactaldehyde  (cytoplasm)

8. Mannose-6-phosphate isomerase, EC 5.3.1.8
   d-mannose 6-phosphate ⇌ beta-d-fructose 6-phosphate  (cytoplasm)
   Genes: MA-101-200

9. 6-phosphofructo-2-kinase, EC 2.7.1.105
   adenosine 5'-triphosphate + beta-d-fructose 6-phosphate → H+ + adenosine 5'-diphosphate + d-fructose 2,6-bisphosphate  (cytoplasm)
   Genes: (MA-090-306) or (MA-090-372) or (MA-297-337) or (MA-090-331)

10. fructose-2,6-bisphosphate 2-phosphatase, EC 3.1.3.46
   H+ + H2O + d-fructose 2,6-bisphosphate → beta-d-fructose 6-phosphate + orthophosphate  (cytoplasm)
   Genes: (MA-090-372) or (MA-297-337) or (MA-090-331)

11. Phosphomannomutase, EC 5.4.2.8
   d-mannose 6-phosphate → d-mannose 1-phosphate  (cytoplasm)
   Genes: (MA-139-271) or (MA-184-258)

12. Mannose-1-phosphate guanylyltransferase, EC 2.7.7.13
   H+ + d-mannose 1-phosphate + GTP C10H12N5O14P3 → diphosphate + gdp-mannose  (cytoplasm)
   Genes: (MA-101-264) or (MA-213-625)

13. GDP-mannose 4,6-dehydratase, EC 4.2.1.47
   gdp-mannose ⇌ H2O + GDP-4-dehydro-6-deoxy-D-mannose  (cytoplasm)
   Genes: (MA-101-158) or (MA-297-204) or (MA-297-324)

14. GDP-L-fucose synthase, EC 1.1.1.271
   H+ + NADPH + GDP-4-dehydro-6-deoxy-D-mannose → NADP+ + GDP-L-fucose  (cytoplasm)
   Genes: MA-120-198

15. unknown, EC 2.4.1.-
   H2O + gdp-mannose → d-mannose + GDP C10H12N5O11P2  (cytoplasm)
   Genes: MA-139-23

16. unknown, EC 2.4.1.-
   gdp-mannose → GDP C10H12N5O11P2 + 1,4-b-mannan  (cytoplasm)
   Genes: MA-139-23

17. L-Rhamnose ketol-isomerase, EC 5.3.1.14
   L-Rhamnose ⇌ L-Rhamnulose  (cytoplasm)
   Genes: MA-326-183

18. ATP:L-rhamnulose 1-phosphotransferase, EC 2.7.1.5
   adenosine 5'-triphosphate + L-Rhamnulose → H+ + adenosine 5'-diphosphate + L-Rhamnulose 1-phosphate  (cytoplasm)
   Genes: MA-153-434

19. 6-phosphofructo-2-kinase, EC 2.7.1.105
   adenosine 5'-triphosphate + beta-d-fructose 6-phosphate → H+ + adenosine 5'-diphosphate + d-fructose 2,6-bisphosphate  (mitochondrion)
   Genes: (MA-090-306) or (MA-297-337)

20. fructose-2,6-bisphosphate 2-phosphatase, EC 3.1.3.46
   H+ + H2O + d-fructose 2,6-bisphosphate → orthophosphate + beta-d-fructose 6-phosphate  (mitochondrion)
   Genes: MA-297-337